One subsystem of P1_A9 (Mvgnu/glyclact), a genome-scale metabolic model of an organism or community that the file does not name: 3 reactions and 3 genes.
The model file names no subsystems; reactions are grouped by the subsystem or pathway that their identifiers have in BiGG, VMH, KEGG or MetaCyc, so a group may be only a fragment of its pathway.

- Glycine + H+ + Succinyl-CoA <-> 5-Amino-4-oxopentanoate + CO2 + CoA in the cytosol. ALAS, no gene assigned.
- Glycine + H+ + Lipoylprotein S2X -> S Aminomethyldihydrolipoylprotein CH6NS2X + CO2 in the cytosol. Glycine-cleavage complex (EC 1.4.4.2), encoded by OCCDPDAO_00996 or (OCCDPDAO_00996 and OCCDPDAO_00998).
- L-Serine <-> D-Serine in the cytosol. Serine racemase (EC 5.1.1.10, 5.1.1.18), encoded by OCCDPDAO_05614.

Genes: OCCDPDAO_00996, OCCDPDAO_00998, OCCDPDAO_05614

Subsystem: Glycine, serine and threonine metabolism